Path2Models BMID000000140271: Retinol metabolism
Organism: Ferrimonas balearica (strain DSM 9799 / CCM 4581 / PAT)
3 reactions and 4 genes.
The model assigns no subsystems; reactions are grouped by the KEGG pathway of their KEGG reaction, so a group may be only a fragment of its pathway. Arrows are two-way because the pipeline did not curate directions.

reaction | equation | compartment | EC | gene rule | PMID
retinol:NAD+ oxidoreductase | H(+) + NADH(2-) + retinal ⇌ all-trans-retinol + NAD(+) | intracellular | 1.1.1.1, 1.1.1.105 | FBAL_RS10465 | -
retinol: NADP+ oxidoreductase | H(+) + retinal + NADPH ⇌ all-trans-retinol + NADP(+) | intracellular | 1.1.1.-, 1.1.1.105, 1.1.1.300 | FBAL_RS10465 | -
retinyl-palmitate palmitohydrolase | H2O + all-trans-retinyl palmitate ⇌ H(+) + palmitate + all-trans-retinol | intracellular | 3.1.1.-, 3.1.1.1, 3.1.1.13, 3.1.1.21, 3.1.1.3, 3.1.1.64 | MetaCyc_GHY2_205_MONOMER or MetaCyc_GHY2_2124_MONOMER or MetaCyc_GHY2_2343_MONOMER | -